iAT_PLT_636 (SBRG/bigg_models_data): Pentose Phosphate Pathway
Organism: an organism or community that the file does not name
11 reactions and 11 genes.

1. Phosphopentomutase, EC 5.4.2, 5.4.2.2, 5.4.2.7
   alpha-D-Ribose 1-phosphate cytosol <=> alpha-D-Ribose 5-phosphate cytosol  (cytosol)
   Genes: 5236

2. Transketolase, EC 2.2.1.1
   D-Xylulose 5-phosphate cytosol + alpha-D-Ribose 5-phosphate cytosol <=> Sedoheptulose 7-phosphate cytosol + Glyceraldehyde 3-phosphate cytosol  (cytosol)
   Genes: 7086

3. Transketolase, EC 2.2.1.1
   D-Erythrose 4-phosphate cytosol + D-Xylulose 5-phosphate cytosol <=> D-Fructose 6-phosphate cytosol + Glyceraldehyde 3-phosphate cytosol  (cytosol)
   Genes: 7086

4. Transaldolase, EC 2.2.1.2
   Sedoheptulose 7-phosphate cytosol + Glyceraldehyde 3-phosphate cytosol <=> D-Erythrose 4-phosphate cytosol + D-Fructose 6-phosphate cytosol  (cytosol)
   Genes: 6888

5. Ribose-5-phosphate isomerase, EC 5.3.1.6
   alpha-D-Ribose 5-phosphate cytosol <=> D-Ribulose 5-phosphate cytosol  (cytosol)
   Genes: 22934

6. Phosphoribosylpyrophosphate synthetase, EC 2.7.6.1
   ATP cytosol + alpha-D-Ribose 5-phosphate cytosol <=> AMP cytosol + 5-Phospho-alpha-D-ribose 1-diphosphate cytosol + H+ cytosol  (cytosol)
   Genes: 5634 or 221823 or 5631

7. Glucose 6-phosphate dehydrogenase, EC 1.1.1.363, 1.1.1.49
   D-Glucose 6-phosphate cytosol + Nicotinamide adenine dinucleotide phosphate cytosol => 6-phospho-D-glucono-1,5-lactone cytosol + H+ cytosol + Nicotinamide adenine dinucleotide phosphate - reduced cytosol  (cytosol)
   Genes: 2539

8. 6-phosphogluconolactonase, EC 3.1.1.31
   6-phospho-D-glucono-1,5-lactone cytosol + H2O cytosol => 6-Phospho-D-gluconate cytosol + H+ cytosol  (cytosol)
   Genes: 25796

9. Phosphogluconate dehydrogenase, EC 1.1.1.351, 1.1.1.44
   Nicotinamide adenine dinucleotide phosphate cytosol + 6-Phospho-D-gluconate cytosol => D-Ribulose 5-phosphate cytosol + CO2 cytosol + Nicotinamide adenine dinucleotide phosphate - reduced cytosol  (cytosol)
   Genes: 5226

10. Deoxyribokinase, EC 2.7.1.15
   ATP cytosol + Deoxyribose cytosol => H+ cytosol + ADP cytosol + 2-Deoxy-D-ribose 5-phosphate cytosol  (cytosol)
   Genes: 64080

11. Deoxyribose-phosphate aldolase, EC 4.1.2.4
   2-Deoxy-D-ribose 5-phosphate cytosol => Acetaldehyde cytosol + Glyceraldehyde 3-phosphate cytosol  (cytosol)